Path2Models BMID000000141595: Nitrogen metabolism
Organism: Nitratifractor salsuginis (strain DSM 16511 / JCM 12458 / E9I37-1)
26 reactions and 29 genes.
The model assigns no subsystems; reactions are grouped by the KEGG pathway of their KEGG reaction, so a group may be only a fragment of its pathway. Arrows are two-way because the pipeline did not curate directions.

1. L-Glutamate:ammonia ligase (ADP-forming), EC 6.3.1.2
   H(+) + L-glutamine zwitterion + ADP + phosphate ⇌ NH4(+) + ATP + L-glutamate  (intracellular)
   Genes: Nitsa_0688 or MetaCyc_GHWN_709_MONOMER

2. L-Glutamate:NADP+ oxidoreductase (transaminating), EC 1.4.1.13
   H(+) + 2-oxoglutarate + L-glutamine zwitterion + NADPH ⇌ NADP(+) + 2 L-glutamate  (intracellular)
   Genes: Nitsa_1450 or Nitsa_1451 or Nitsa_1490 or Nitsa_1921 or Nitsa_2058 or MetaCyc_GHWN_1481_MONOMER or MetaCyc_GHWN_1482_MONOMER

3. L-glutamate:NAD+ oxidoreductase (transaminating), EC 1.4.1.14
   H(+) + NADH(2-) + 2-oxoglutarate + L-glutamine zwitterion ⇌ NAD(+) + 2 L-glutamate  (intracellular)
   Genes: Nitsa_1450 or Nitsa_1451 or Nitsa_1490 or Nitsa_1921 or Nitsa_2058

4. L-Glutamate:NADP+ oxidoreductase (deaminating), EC 1.4.1.13, 1.4.1.2, 1.4.1.3, 1.4.1.4
   H2O + NADP(+) + L-glutamate ⇌ H(+) + NH4(+) + 2-oxoglutarate + NADPH  (intracellular)
   Genes: Nitsa_1921 or Nitsa_1450 or Nitsa_1451 or Nitsa_1490 or MetaCyc_GHWN_1481_MONOMER or MetaCyc_GHWN_1482_MONOMER or MetaCyc_GHWN_1962_MONOMER

5. L-glutamate:NAD+ oxidoreductase (deaminating), EC 1.4.1.2, 1.4.1.3, 1.4.1.4
   H2O + NAD(+) + L-glutamate ⇌ H(+) + NADH(2-) + NH4(+) + 2-oxoglutarate  (intracellular)
   Genes: Nitsa_1921 or Nitsa_1450 or Nitsa_1451 or Nitsa_1490

6. ammonia:NAD+ oxidoreductase, EC 1.7.1.10, 1.7.99.1
   2 H(+) + NADH(2-) + hydroxylamine ⇌ NH4(+) + H2O + NAD(+)  (intracellular)
   Genes: Nitsa_1560

7. nitrite:NAD+ oxidoreductase, EC 1.17.3.2, 1.7.1.1, 1.7.1.2
   H(+) + NADH(2-) + nitrate ⇌ nitrite + H2O + NAD(+)  (intracellular)
   Genes: Nitsa_1605 or Nitsa_1608

8. nitrous-oxide:NAD+ oxidoreductase, EC 1.7.1.14, 1.7.2.5, 1.7.99.7
   H2O + dinitrogen oxide + NAD(+) ⇌ H(+) + NADH(2-) + 2 nitric oxide  (intracellular)
   Genes: Nitsa_1562 or Nitsa_1563

9. NIRBD-RXN.c, EC 1.6.6.-, 1.7.1.4
   5 H(+) + 3 NADH(2-) + nitrite ⇌ NH4(+) + 2 H2O + 3 NAD(+)  (intracellular)
   Genes: Nitsa_1615

10. Ammonia:ferredoxin oxidoreductase, EC 1.7.7.1
   7 H(+) + nitrite + 6 reduced ferredoxin ⇌ NH4(+) + 6 oxidized ferredoxin + 2 H2O  (intracellular)
   Genes: Nitsa_1615

11. nitrite:ferredoxin oxidoreductase, EC 1.7.7.2
   nitrite + 2 oxidized ferredoxin + H2O ⇌ 2 reduced ferredoxin + nitrate  (intracellular)
   Genes: Nitsa_1605 or Nitsa_1608 or MetaCyc_GHWN_1635_MONOMER

12. nitrite:acceptor oxidoreductase, EC 1.7.99.4
   nitrite + H2O + an oxidized electron acceptor ⇌ nitrate + AH2  (intracellular)
   Genes: Nitsa_1605 or Nitsa_1608 or MetaCyc_GHWN_681_MONOMER

13. nitrite:NADP+ oxidoreductase, EC 1.7.1.1, 1.7.1.2, 1.7.1.3
   H(+) + nitrate + NADPH ⇌ nitrite + H2O + NADP(+)  (intracellular)
   Genes: Nitsa_1605 or Nitsa_1608

14. nitrous-oxide:NADP+ oxidoreductase, EC 1.7.1.14, 1.7.2.5
   H2O + NADP(+) + dinitrogen oxide ⇌ H(+) + 2 nitric oxide + NADPH  (intracellular)
   Genes: Nitsa_1562 or Nitsa_1563 or MetaCyc_GHWN_1594_MONOMER

15. nitric-oxide:ferricytochrome-c oxidoreductase, EC 1.7.2.1
   H2O + nitric oxide + ferricytochrome c ⇌ H(+) + nitrite + ferrocytochrome c  (intracellular)
   Genes: Nitsa_1560

16. nitrogen:ferricytochrome-c oxidoreductase (N2O-forming), EC 1.7.2.4
   H2O + 2 ferricytochrome c + dinitrogen ⇌ 2 H(+) + 2 ferrocytochrome c + dinitrogen oxide  (intracellular)
   Genes: Nitsa_0495

17. nitrous-oxide:ferricytochrome-c oxidoreductase, EC 1.7.2.5
   H2O + 2 ferricytochrome c + dinitrogen oxide ⇌ 2 H(+) + 2 nitric oxide + 2 ferrocytochrome c  (intracellular)
   Genes: Nitsa_1562 or Nitsa_1563

18. ammonia:ferricytochrome-c oxidoreductase, EC 1.7.2.2
   6 H(+) + nitrite + 6 ferrocytochrome c ⇌ NH4(+) + 2 H2O + 6 ferricytochrome c  (intracellular)
   Genes: Nitsa_1615

19. R09809, EC 1.7.1.14
   H2O + dinitrogen oxide ⇌ NH4(+) + nitric oxide  (intracellular)
   Genes: Nitsa_1562 or Nitsa_1563

20. Nitrite reductase (NAD(P)H), EC 1.7.1.4
   5 H(+) + nitrite + 3 NADPH ⇌ NH4(+) + 2 H2O + 3 NADP(+)  (intracellular)
   Genes: Nitsa_1615

21. Carbon-dioxide:ammonia ligase (ADP-forming,carbamate-phosphorylating), EC 6.3.4.16
   3 H(+) + carbamoyl phosphate(2-) + 2 ADP + phosphate ⇌ CO(2) + NH4(+) + H2O + 2 ATP  (intracellular)
   Genes: MetaCyc_GHWN_1253_MONOMER

22. carbonate hydro-lyase (carbon-dioxide-forming), EC 1.6.5.4, 4.2.1.1
   H(+) + bicarbonate ⇌ CO(2) + H2O  (intracellular)
   Genes: Nitsa_0154 or Nitsa_0766 or MetaCyc_GHWN_167_MONOMER or MetaCyc_GHWN_788_MONOMER

23. Nitrile aminohydrolase, EC 3.5.5.1, 3.5.5.2, 3.5.5.5, 3.5.5.7
   2 H2O + a nitrile ⇌ NH4(+) + fatty acid anion  (intracellular)
   Genes: MetaCyc_GHWN_20_MONOMER or MetaCyc_GHWN_222_MONOMER or MetaCyc_GHWN_444_MONOMER

24. nitric-oxide:oxidized azurin oxidoreductase, EC 1.7.2.1
   H2O + nitric oxide + an oxidized azurin ⇌ H(+) + nitrite + a reduced azurin  (intracellular)
   Genes: Nitsa_1560

25. ethylnitronate:oxygen 2-oxidoreductase (nitrite-forming), EC 1.13.12.16
   H(+) + nitrite + H2O + flavin mononucleotide + acetaldehyde ⇌ FMNH2 + nitroethane + dioxygen  (intracellular)
   Genes: Nitsa_0864

26. R09808, EC 1.7.1.14
   dinitrogen oxide + dinitrogen ⇌ hydrogen azide + nitric oxide  (intracellular)
   Genes: Nitsa_1562 or Nitsa_1563